One subsystem of Nostoc-punctiforme (paromita98/RECONSTRUCTION-OF-GENOME-SCALE-METABOLIC-MODEL), a genome-scale metabolic model of Nostoc punctiforme: 4 reactions and 3 genes.

1. ATP:L-methionine S-adenosyltransferase, EC 2.5.1.6, 2.4.2.13
   H2O + ATP + L-Methionine → PPi + Phosphate + H+ + S-Adenosyl-L-methionine  (cytosol)
   Genes: NC_010628_1_3412992_3414215

2. S-adenosyl-L-methionine methylthioadenosine-lyase (1-aminocyclopropane-1-carboxylate-forming), EC 4.4.1.14
   S-Adenosyl-L-methionine ⇌ H+ + 5-Methylthioadenosine + 1-Aminocyclopropane-1-carboxylate  (cytosol)
   Genes: NC_010628_1_6362_5202

3. 1-aminocyclopropane-1-carboxylate oxygenase (ethylene-forming), EC 1.14.17.4
   O2 + L-Ascorbate + 1-Aminocyclopropane-1-carboxylate ⇌ 2 H2O + CO2 + Dehydroascorbate + HCN + Ethylene  (cytosol)
   Genes: NC_010628_1_2395698_2394793

4. ATP:L-selenomethione S-adenosyltransferase, EC 2.5.1.6, 2.4.2.13
   H2O + ATP + Selenomethionine → PPi + Phosphate + H+ + Se-Adenosylselenomethionine  (cytosol)
   Genes: NC_010628_1_3412992_3414215

Subsystem: ethylene biosynthesis I (plants)